modelPP_COL (edkerk/pcSecYeastSpecies): Transport (part 9 of 31)
Organism: Komagataella phaffii GS115
6211 reactions and 186 genes.
The model file names no subsystems; reactions are grouped by the subsystem or pathway that their identifiers have in BiGG, VMH, KEGG or MetaCyc, so a group may be only a fragment of its pathway.

- H2O [cytoplasm] + GTP [cytoplasm] + PAS_chr1-4_0050_M8_COP_coated [cytoplasm] => H+ [cytoplasm] + Phosphate [cytoplasm] + GDP [cytoplasm] + PAS_chr1-4_0050_M8 [Golgi]. PAS_chr1-4_0050_M8_COPII_common_ERGLA_Ypt1p_Uso1p_bug1p_Bet3p_Bet5p_Trs20p_Trs23p_Trs31p_Trs33p COPII fusion, no gene assigned.
- 2 H2O [cytoplasm] + 2 GTP [cytoplasm] + PAS_chr1-4_0050_M8_GNG_G4_mature [Golgi] => 2 H+ [cytoplasm] + 2 Phosphate [cytoplasm] + 2 GDP [cytoplasm] + PAS_chr1-4_0050_M8_GNG_G4_mature_COPI_G1 [cytoplasm]. PAS chr1-4 0050 M8 GNG G4 mature GLER COPI formation Arf1p Gea2p Rer1p Erd2p Cop1p Sec26p Sec27p Sec21p Ret2p Sec28p Ret3p, no gene assigned.
- PAS_chr1-4_0050_M8_GNG_G4_mature_COPI_G1 [cytoplasm] => PAS_chr1-4_0050_mature [endoplasmic reticulum]. PAS chr1-4 0050 M8 GNG G4 mature GLER COPI uncoating and fission Rer1p Ret2p Cop1p Sec27p Sec21p Bet1p, no gene assigned.
- PAS_chr1-4_0050_mature [endoplasmic reticulum] => PAS_chr1-4_0050_folding [endoplasmic reticulum membrane]. PAS_chr1-4_0050_M8_GNG_G4_mature_GLER3_final demand, no gene assigned.
- PAS_chr1-4_0050_folding [endoplasmic reticulum membrane] => G13MTg_no_3_fwd_complex [cytoplasm]. G13MTg_no_3_fwd_complex_formation, no gene assigned.
- PAS_chr1-4_0050_folding [endoplasmic reticulum membrane] => G16MTg_no_3_fwd_complex [cytoplasm]. G16MTg_no_3_fwd_complex_formation, no gene assigned.
- PAS_chr1-4_0050_folding [endoplasmic reticulum membrane] => G12MT1g_no_3_fwd_complex [cytoplasm]. G12MT1g_no_3_fwd_complex_formation, no gene assigned.
- PAS_chr1-4_0050_folding [endoplasmic reticulum membrane] => G12MT2g_no_3_fwd_complex [cytoplasm]. G12MT2g_no_3_fwd_complex_formation, no gene assigned.
- PAS_chr1-4_0058_peptide [cytoplasm] => PAS_chr1-4_0058_peptide [mitochondrion]. Importing PAS_chr1-4_0058 into m, no gene assigned.
- PAS_chr1-4_0058_subunit [mitochondrion] => PAS_chr1-4_0058_subunit [cytoplasm]. export PAS_chr1-4_0058 subunit from m, no gene assigned.
- PAS_chr1-4_0058_subunit [mitochondrion] => PAS_chr1-4_0058_subunit [cytoplasm]. export PAS_chr1-4_0058 subunit from m, no gene assigned.
- PAS_chr1-4_0064_translocate_2 [cytoplasm] => PAS_chr1-4_0064 [endoplasmic reticulum]. PAS_chr1-4_0064_Post_translation_PSTB_sec_Get1_Get2_complex, no gene assigned.
- 8 Ubiquitin_for_Transfer [cytoplasm] + PAS_chr1-4_0064_GPI_G6_M9_misf_G5 [endoplasmic reticulum] => 8 Ubiquitin [cytoplasm] + PAS_chr1-4_0064_GPI_G6_M9_misf_G6 [cytoplasm]. PAS_chr1-4_0064_GPI_G6_M9_Survaliancecplx formation of misfoled protein_Yos9p_Hrd1p_Hrd3p, no gene assigned.
- PAS_chr1-4_0064_GPI_G6_M9_misf_G6 [cytoplasm] => 2 N-Acetyl-D-glucosamine 1-phosphate [cytoplasm] + 7 D-Mannose [endoplasmic reticulum] + PAS_chr1-4_0064_misfolding [cytoplasm]. PAS chr1-4 0064 GPI G6 M9 ERAD sec Dsk2p Rad23p Png1p Uba1p complex, no gene assigned.
- PAS_chr1-4_0064_GPI_G6_M8_GPI_G1_COP [endoplasmic reticulum] => PAS_chr1-4_0064_GPI_G6_M8_GPI_G2_COP [cytoplasm]. PAS_chr1-4_0064_GPI_G6_M8_COPII_GPI_ERGLB_Sec13p_Sec31p_Sec16p_Sed4p_Sec5p_Sec17p COPII formation, no gene assigned.
- H2O [cytoplasm] + GTP [cytoplasm] + PAS_chr1-4_0064_GPI_G6_M8_GPI_G2_COP [cytoplasm] => H+ [cytoplasm] + Phosphate [cytoplasm] + GDP [cytoplasm] + PAS_chr1-4_0064_GPI_G6_M8 [Golgi]. PAS_chr1-4_0064_GPI_G6_M8_COPII_GPI_ERGLB_Ypt1p_Uso1p_Bet3p_Bet5p_Trs20p_Trs23p_Trs31p_Trs33p_complex COPII fusion, no gene assigned.
- 2 H2O [cytoplasm] + 2 GTP [cytoplasm] + PAS_chr1-4_0064_GPI_G6_M8_GNG_G4_mature [Golgi] => 2 H+ [cytoplasm] + 2 Phosphate [cytoplasm] + 2 GDP [cytoplasm] + PAS_chr1-4_0064_GPI_G6_M8_GNG_G4_mature_COPI_G1 [cytoplasm]. PAS chr1-4 0064 GPI G6 M8 GNG G4 mature GLER COPI formation Arf1p Gea2p Rer1p Erd2p Cop1p Sec26p Sec27p Sec21p Ret2p Sec28p Ret3p, no gene assigned.
- PAS_chr1-4_0064_GPI_G6_M8_GNG_G4_mature_COPI_G1 [cytoplasm] => PAS_chr1-4_0064_mature [endoplasmic reticulum]. PAS chr1-4 0064 GPI G6 M8 GNG G4 mature GLER COPI uncoating and fission Rer1p Ret2p Cop1p Sec27p Sec21p Bet1p, no gene assigned.
- PAS_chr1-4_0071_peptide [cytoplasm] => PAS_chr1-4_0071_peptide [mitochondrion]. Importing PAS_chr1-4_0071 into m, no gene assigned.
- PAS_chr1-4_0071_subunit [mitochondrion] => PAS_chr1-4_0071_subunit [cytoplasm]. export PAS_chr1-4_0071 subunit from m, no gene assigned.
- PAS_chr1-4_0071_subunit [mitochondrion] => PAS_chr1-4_0071_subunit [cytoplasm]. export PAS_chr1-4_0071 subunit from m, no gene assigned.
- 16 H2O [cytoplasm] + 16 ATP [cytoplasm] + PAS_chr1-4_0080_translocate_3 [cytoplasm] => 16 H+ [cytoplasm] + 16 Phosphate [cytoplasm] + 16 ADP [cytoplasm] + PAS_chr1-4_0080 [endoplasmic reticulum]. PAS_chr1-4_0080_Post_translation_PSTA_sec_BIP_NEFS_complex, no gene assigned.
- H2O [cytoplasm] + PAS_chr1-4_0080_translocate_3 [cytoplasm] => PAS_chr1-4_0080 [endoplasmic reticulum] + PAS_chr1-4_0080_sp [endoplasmic reticulum]. PAS_chr1-4_0080_Signal peptidase, no gene assigned.
- PAS_chr1-4_0080_sp [endoplasmic reticulum] => PAS_chr1-4_0080_sp [cytoplasm]. PAS_chr1-4_0080_export sp to cytosol, no gene assigned.
- 8 Ubiquitin_for_Transfer [cytoplasm] + PAS_chr1-4_0080_M9_misf_G5 [endoplasmic reticulum] => 8 Ubiquitin [cytoplasm] + PAS_chr1-4_0080_M9_misf_G6 [cytoplasm]. PAS_chr1-4_0080_M9_Survaliancecplx formation of misfoled protein_Yos9p_Hrd1p_Hrd3p, no gene assigned.
- PAS_chr1-4_0080_M9_misf_G6 [cytoplasm] => 2 N-Acetyl-D-glucosamine 1-phosphate [cytoplasm] + 7 D-Mannose [endoplasmic reticulum] + PAS_chr1-4_0080_misfolding [cytoplasm]. PAS chr1-4 0080 M9 ERAD sec Dsk2p Rad23p Png1p Uba1p complex, no gene assigned.
- PAS_chr1-4_0080_M8_COP_coated [endoplasmic reticulum] => PAS_chr1-4_0080_M8_COP_coated [cytoplasm]. PAS_chr1-4_0080_M8_COPII_common_ERGLA_Sec12p_Sar1p_Sec23p_Sec24p_Erv29p COPII formation, no gene assigned.
- H2O [cytoplasm] + GTP [cytoplasm] + PAS_chr1-4_0080_M8_COP_coated [cytoplasm] => H+ [cytoplasm] + Phosphate [cytoplasm] + GDP [cytoplasm] + PAS_chr1-4_0080_M8 [Golgi]. PAS_chr1-4_0080_M8_COPII_common_ERGLA_Ypt1p_Uso1p_Bet3p_Bet5p_Trs20p_Trs23p_Trs31p_Trs33p COPII fusion, no gene assigned.
- 2 H2O [cytoplasm] + 2 GTP [cytoplasm] + PAS_chr1-4_0080_M8_GNG_G4_mature [Golgi] => 2 H+ [cytoplasm] + 2 Phosphate [cytoplasm] + 2 GDP [cytoplasm] + PAS_chr1-4_0080_M8_GNG_G4_mature_COPI_G1 [cytoplasm]. PAS chr1-4 0080 M8 GNG G4 mature GLER COPI formation Arf1p Gea2p Rer1p Erd2p Cop1p Sec26p Sec27p Sec21p Ret2p Sec28p Ret3p, no gene assigned.
- PAS_chr1-4_0080_M8_GNG_G4_mature_COPI_G1 [cytoplasm] => PAS_chr1-4_0080_mature [endoplasmic reticulum]. PAS chr1-4 0080 M8 GNG G4 mature GLER COPI uncoating and fission Rer1p Ret2p Cop1p Sec27p Sec21p Bet1p, no gene assigned.
- 16 H2O [cytoplasm] + 16 ATP [cytoplasm] + PAS_chr1-4_0090_translocate_3 [cytoplasm] => 16 H+ [cytoplasm] + 16 Phosphate [cytoplasm] + 16 ADP [cytoplasm] + PAS_chr1-4_0090 [endoplasmic reticulum]. PAS_chr1-4_0090_Post_translation_PSTA_sec_BIP_NEFS_complex, no gene assigned.
- H2O [cytoplasm] + PAS_chr1-4_0090_translocate_3 [cytoplasm] => PAS_chr1-4_0090 [endoplasmic reticulum] + PAS_chr1-4_0090_sp [endoplasmic reticulum]. PAS_chr1-4_0090_Signal peptidase, no gene assigned.
- PAS_chr1-4_0090_sp [endoplasmic reticulum] => PAS_chr1-4_0090_sp [cytoplasm]. PAS_chr1-4_0090_export sp to cytosol, no gene assigned.
- 8 Ubiquitin_for_Transfer [cytoplasm] + PAS_chr1-4_0090_OG_M1_M9_misf_G5 [endoplasmic reticulum] => 8 Ubiquitin [cytoplasm] + PAS_chr1-4_0090_OG_M1_M9_misf_G6 [cytoplasm]. PAS_chr1-4_0090_OG_M1_M9_Survaliancecplx formation of misfoled protein_Yos9p_Hrd1p_Hrd3p, no gene assigned.
- PAS_chr1-4_0090_OG_M1_M9_misf_G6 [cytoplasm] => 2 N-Acetyl-D-glucosamine 1-phosphate [cytoplasm] + 9 D-Mannose [endoplasmic reticulum] + PAS_chr1-4_0090_misfolding [cytoplasm]. PAS chr1-4 0090 OG M1 M9 ERAD sec Dsk2p Rad23p Png1p Uba1p complex, no gene assigned.
- PAS_chr1-4_0090_OG_M1_M8_COP_coated [endoplasmic reticulum] => PAS_chr1-4_0090_OG_M1_M8_COP_coated [cytoplasm]. PAS_chr1-4_0090_OG_M1_M8_COPII_common_ERGLA_Sec12p_Sar1p_Sec23p_Sec24p_Erv29p COPII formation, no gene assigned.
- H2O [cytoplasm] + GTP [cytoplasm] + PAS_chr1-4_0090_OG_M1_M8_COP_coated [cytoplasm] => H+ [cytoplasm] + Phosphate [cytoplasm] + GDP [cytoplasm] + PAS_chr1-4_0090_OG_M1_M8 [Golgi]. PAS_chr1-4_0090_OG_M1_M8_COPII_common_ERGLA_Ypt1p_Uso1p_bug1p_Bet3p_Bet5p_Trs20p_Trs23p_Trs31p_Trs33p COPII fusion, no gene assigned.
- H2O [cytoplasm] + GTP [cytoplasm] + PAS_chr1-4_0090_OG_M1_M8_GNG_G4_GOG_G1_mature [Golgi] => H+ [cytoplasm] + Phosphate [cytoplasm] + GDP [cytoplasm] + PAS_chr1-4_0090_folding [cell envelope]. PAS chr1-4 0090 OG M1 M8 GNG G4 GOG G1 mature LDSV Arf1p Sec3p Sec5p Sec6p Sec8p Sec10p Sec15p Exo70p Exo84p Sec4p Chc1p Clc1p, no gene assigned.
- PAS_chr1-4_0090_folding [cell envelope] => SPRMt2i_no_3_fwd_complex [cytoplasm]. SPRMt2i_no_3_fwd_complex_formation, no gene assigned.
- 22 H2O [cytoplasm] + 22 ATP [cytoplasm] + PAS_chr1-4_0093_translocate_3 [cytoplasm] => 22 H+ [cytoplasm] + 22 Phosphate [cytoplasm] + 22 ADP [cytoplasm] + PAS_chr1-4_0093 [endoplasmic reticulum]. PAS_chr1-4_0093_Post_translation_PSTA_sec_BIP_NEFS_complex, no gene assigned.
- H2O [cytoplasm] + PAS_chr1-4_0093_translocate_3 [cytoplasm] => PAS_chr1-4_0093 [endoplasmic reticulum] + PAS_chr1-4_0093_sp [endoplasmic reticulum]. PAS_chr1-4_0093_Signal peptidase, no gene assigned.
- PAS_chr1-4_0093_sp [endoplasmic reticulum] => PAS_chr1-4_0093_sp [cytoplasm]. PAS_chr1-4_0093_export sp to cytosol, no gene assigned.
- 8 Ubiquitin_for_Transfer [cytoplasm] + PAS_chr1-4_0093_M9_misf_G5 [endoplasmic reticulum] => 8 Ubiquitin [cytoplasm] + PAS_chr1-4_0093_M9_misf_G6 [cytoplasm]. PAS chr1-4 0093 M9 ERADM sec Sbh1p Sss1p Ssh1p Cdc48p Ubx2p Ufd1p Npl4p complex, no gene assigned.
- PAS_chr1-4_0093_M9_misf_G6 [cytoplasm] => 6 N-Acetyl-D-glucosamine 1-phosphate [cytoplasm] + 21 D-Mannose [endoplasmic reticulum] + PAS_chr1-4_0093_misfolding [cytoplasm]. PAS chr1-4 0093 M9 ERAD sec Dsk2p Rad23p Png1p Uba1p complex, no gene assigned.
- PAS_chr1-4_0093_M8_COP_coated [endoplasmic reticulum] => PAS_chr1-4_0093_M8_COP_coated [cytoplasm]. PAS_chr1-4_0093_M8_COPII_common_ERGLA_Sec12p_Sar1p_Sec23p_Sec24p_Erv29p COPII formation, no gene assigned.
- H2O [cytoplasm] + GTP [cytoplasm] + PAS_chr1-4_0093_M8_COP_coated [cytoplasm] => H+ [cytoplasm] + Phosphate [cytoplasm] + GDP [cytoplasm] + PAS_chr1-4_0093_M8 [Golgi]. PAS_chr1-4_0093_M8_COPII_common_ERGLA_Ypt1p_Uso1p_bug1p_Bet3p_Bet5p_Trs20p_Trs23p_Trs31p_Trs33p COPII fusion, no gene assigned.
- 2 H2O [cytoplasm] + 2 GTP [cytoplasm] + PAS_chr1-4_0093_M8_GNG_G4_mature [Golgi] => 2 H+ [cytoplasm] + 2 Phosphate [cytoplasm] + 2 GDP [cytoplasm] + PAS_chr1-4_0093_M8_GNG_G4_mature_COPI_G1 [cytoplasm]. PAS chr1-4 0093 M8 GNG G4 mature GLER COPI formation Arf1p Gea2p Rer1p Erd2p Cop1p Sec26p Sec27p Sec21p Ret2p Sec28p Ret3p, no gene assigned.
- PAS_chr1-4_0093_M8_GNG_G4_mature_COPI_G1 [cytoplasm] => PAS_chr1-4_0093_mature [endoplasmic reticulum]. PAS chr1-4 0093 M8 GNG G4 mature GLER COPI uncoating and fission Rer1p Ret2p Cop1p Sec27p Sec21p Bet1p, no gene assigned.
- PAS_chr1-4_0093_mature [endoplasmic reticulum] => PAS_chr1-4_0093_folding [endoplasmic reticulum membrane]. PAS_chr1-4_0093_M8_GNG_G4_mature_GLER3_final demand, no gene assigned.
- PAS_chr1-4_0093_folding [endoplasmic reticulum membrane] => PETOHM_PP_no_1_fwd_complex [cytoplasm]. PETOHM_PP_no_1_fwd_complex_formation, no gene assigned.
- PAS_chr1-4_0093_folding [endoplasmic reticulum membrane] => PMETM_PP_no_2_fwd_complex [cytoplasm]. PMETM_PP_no_2_fwd_complex_formation, no gene assigned.
- PAS_chr1-4_0093_folding [endoplasmic reticulum membrane] => MFAPS_PP_no_2_fwd_complex [cytoplasm]. MFAPS_PP_no_2_fwd_complex_formation, no gene assigned.
- PAS_chr1-4_0104_peptide [cytoplasm] => PAS_chr1-4_0104_peptide [mitochondrion]. Importing PAS_chr1-4_0104 into m, no gene assigned.
- PAS_chr1-4_0104_subunit [mitochondrion] => PAS_chr1-4_0104_subunit [cytoplasm]. export PAS_chr1-4_0104 subunit from m, no gene assigned.
- PAS_chr1-4_0104_subunit [mitochondrion] => PAS_chr1-4_0104_subunit [cytoplasm]. export PAS_chr1-4_0104 subunit from m, no gene assigned.
- PAS_chr1-4_0124_peptide [cytoplasm] => PAS_chr1-4_0124_peptide [mitochondrion]. Importing PAS_chr1-4_0124 into m, no gene assigned.
- PAS_chr1-4_0124_subunit [mitochondrion] => PAS_chr1-4_0124_subunit [cytoplasm]. export PAS_chr1-4_0124 subunit from m, no gene assigned.
- PAS_chr1-4_0124_subunit [mitochondrion] => PAS_chr1-4_0124_subunit [cytoplasm]. export PAS_chr1-4_0124 subunit from m, no gene assigned.
- 9 H2O [cytoplasm] + 9 ATP [cytoplasm] + PAS_chr1-4_0149_translocate_3 [cytoplasm] => 9 H+ [cytoplasm] + 9 Phosphate [cytoplasm] + 9 ADP [cytoplasm] + PAS_chr1-4_0149 [endoplasmic reticulum]. PAS_chr1-4_0149_Post_translation_PSTA_sec_BIP_NEFS_complex, no gene assigned.
- H2O [cytoplasm] + PAS_chr1-4_0149_translocate_3 [cytoplasm] => PAS_chr1-4_0149 [endoplasmic reticulum] + PAS_chr1-4_0149_sp [endoplasmic reticulum]. PAS_chr1-4_0149_Signal peptidase, no gene assigned.
- PAS_chr1-4_0149_sp [endoplasmic reticulum] => PAS_chr1-4_0149_sp [cytoplasm]. PAS_chr1-4_0149_export sp to cytosol, no gene assigned.
- 8 Ubiquitin_for_Transfer [cytoplasm] + PAS_chr1-4_0149_OG_M1_misf_G5 [endoplasmic reticulum] => 8 Ubiquitin [cytoplasm] + PAS_chr1-4_0149_OG_M1_misf_G6 [cytoplasm]. PAS chr1-4 0149 OG M1 ERADM sec Sbh1p Sss1p Ssh1p Cdc48p Ubx2p Ufd1p Npl4p complex, no gene assigned.
- PAS_chr1-4_0149_OG_M1_misf_G6 [cytoplasm] => 4 D-Mannose [endoplasmic reticulum] + PAS_chr1-4_0149_misfolding [cytoplasm]. PAS chr1-4 0149 OG M1 ERAD sec Dsk2p Rad23p Png1p Uba1p complex, no gene assigned.
- PAS_chr1-4_0149_OG_M1_COP_coated [endoplasmic reticulum] => PAS_chr1-4_0149_OG_M1_COP_coated [cytoplasm]. PAS_chr1-4_0149_OG_M1_COPII_common_ERGLA_Sec12p_Sar1p_Sec23p_Sec24p_Erv29p COPII formation, no gene assigned.
- H2O [cytoplasm] + GTP [cytoplasm] + PAS_chr1-4_0149_OG_M1_COP_coated [cytoplasm] => H+ [cytoplasm] + Phosphate [cytoplasm] + GDP [cytoplasm] + PAS_chr1-4_0149_OG_M1 [Golgi]. PAS_chr1-4_0149_OG_M1_COPII_common_ERGLA_Ypt1p_Uso1p_bug1p_Bet3p_Bet5p_Trs20p_Trs23p_Trs31p_Trs33p COPII fusion, no gene assigned.
- 2 H2O [cytoplasm] + 2 GTP [cytoplasm] + PAS_chr1-4_0149_OG_M1_GOG_G1_mature [Golgi] => 2 H+ [cytoplasm] + 2 Phosphate [cytoplasm] + 2 GDP [cytoplasm] + PAS_chr1-4_0149_OG_M1_GOG_G1_mature_COPI_G1 [cytoplasm]. PAS chr1-4 0149 OG M1 GOG G1 mature GLER COPI formation Arf1p Gea2p Rer1p Erd2p Cop1p Sec26p Sec27p Sec21p Ret2p Sec28p Ret3p, no gene assigned.
- PAS_chr1-4_0149_OG_M1_GOG_G1_mature_COPI_G1 [cytoplasm] => PAS_chr1-4_0149_mature [endoplasmic reticulum]. PAS chr1-4 0149 OG M1 GOG G1 mature GLER COPI uncoating and fission Rer1p Ret2p Cop1p Sec27p Sec21p Bet1p, no gene assigned.
- PAS_chr1-4_0149_mature [endoplasmic reticulum] => PAS_chr1-4_0149_folding [endoplasmic reticulum membrane]. PAS_chr1-4_0149_OG_M1_GOG_G1_mature_GLER3_final demand, no gene assigned.
- PAS_chr1-4_0149_folding [endoplasmic reticulum membrane] => 3DSPHR_no_1_fwd_complex [cytoplasm]. 3DSPHR_no_1_fwd_complex_formation, no gene assigned.
- 4 H2O [cytoplasm] + 4 ATP [cytoplasm] + PAS_chr1-4_0187_translocate_3 [cytoplasm] => 4 H+ [cytoplasm] + 4 Phosphate [cytoplasm] + 4 ADP [cytoplasm] + PAS_chr1-4_0187 [endoplasmic reticulum]. PAS_chr1-4_0187_Post_translation_PSTA_sec_BIP_NEFS_complex, no gene assigned.
- H2O [cytoplasm] + PAS_chr1-4_0187_translocate_3 [cytoplasm] => PAS_chr1-4_0187 [endoplasmic reticulum] + PAS_chr1-4_0187_sp [endoplasmic reticulum]. PAS_chr1-4_0187_Signal peptidase, no gene assigned.
- PAS_chr1-4_0187_sp [endoplasmic reticulum] => PAS_chr1-4_0187_sp [cytoplasm]. PAS_chr1-4_0187_export sp to cytosol, no gene assigned.
- 8 Ubiquitin_for_Transfer [cytoplasm] + PAS_chr1-4_0187_misf_G5 [endoplasmic reticulum] => 8 Ubiquitin [cytoplasm] + PAS_chr1-4_0187_misf_G6 [cytoplasm]. PAS_chr1-4_0187_ERADM_sec_Sbh1p_Sss1p_Ssh1p_Cdc48p_Ubx2p_Ufd1p_Npl4p_complex, no gene assigned.
- PAS_chr1-4_0187_COP_coated [endoplasmic reticulum] => PAS_chr1-4_0187_COP_coated [cytoplasm]. PAS_chr1-4_0187_COPII_common_ERGLA_Sec12p_Sar1p_Sec23p_Sec24p_Erv29p COPII formation, no gene assigned.
- H2O [cytoplasm] + GTP [cytoplasm] + PAS_chr1-4_0187_COP_coated [cytoplasm] => H+ [cytoplasm] + Phosphate [cytoplasm] + GDP [cytoplasm] + PAS_chr1-4_0187 [Golgi]. PAS_chr1-4_0187_COPII_common_ERGLA_Ypt1p_Uso1p_bug1p_Bet3p_Bet5p_Trs20p_Trs23p_Trs31p_Trs33p COPII fusion, no gene assigned.
- 2 H2O [cytoplasm] + 2 GTP [cytoplasm] + PAS_chr1-4_0187_mature [Golgi] => 2 H+ [cytoplasm] + 2 Phosphate [cytoplasm] + 2 GDP [cytoplasm] + PAS_chr1-4_0187_mature_COPI_G1 [cytoplasm]. PAS chr1-4 0187 mature GLER COPI formation Arf1p Gea2p Rer1p Erd2p Cop1p Sec26p Sec27p Sec21p Ret2p Sec28p Ret3p, no gene assigned.
- PAS_chr1-4_0187_mature_COPI_G1 [cytoplasm] => PAS_chr1-4_0187_mature [endoplasmic reticulum]. PAS chr1-4 0187 mature GLER COPI uncoating and fission Rer1p Ret2p Cop1p Sec27p Sec21p Bet1p, no gene assigned.
- PAS_chr1-4_0187_mature [endoplasmic reticulum] => PAS_chr1-4_0187_folding [endoplasmic reticulum membrane]. PAS_chr1-4_0187_mature_GLER3_final demand, no gene assigned.
- PAS_chr1-4_0187_folding [endoplasmic reticulum membrane] => NTMELYSH_no_1_fwd_complex [cytoplasm]. NTMELYSH_no_1_fwd_complex_formation, no gene assigned.
- PAS_chr1-4_0187_folding [endoplasmic reticulum membrane] => BTNCBXLH_no_1_fwd_complex [cytoplasm]. BTNCBXLH_no_1_fwd_complex_formation, no gene assigned.
- 14 H2O [cytoplasm] + 14 ATP [cytoplasm] + PAS_chr1-4_0194_translocate_3 [cytoplasm] => 14 H+ [cytoplasm] + 14 Phosphate [cytoplasm] + 14 ADP [cytoplasm] + PAS_chr1-4_0194 [endoplasmic reticulum]. PAS_chr1-4_0194_Post_translation_PSTA_sec_BIP_NEFS_complex, no gene assigned.
- H2O [cytoplasm] + PAS_chr1-4_0194_translocate_3 [cytoplasm] => PAS_chr1-4_0194 [endoplasmic reticulum] + PAS_chr1-4_0194_sp [endoplasmic reticulum]. PAS_chr1-4_0194_Signal peptidase, no gene assigned.
- PAS_chr1-4_0194_sp [endoplasmic reticulum] => PAS_chr1-4_0194_sp [cytoplasm]. PAS_chr1-4_0194_export sp to cytosol, no gene assigned.
- 8 Ubiquitin_for_Transfer [cytoplasm] + PAS_chr1-4_0194_M9_misf_G5 [endoplasmic reticulum] => 8 Ubiquitin [cytoplasm] + PAS_chr1-4_0194_M9_misf_G6 [cytoplasm]. PAS_chr1-4_0194_M9_Survaliancecplx formation of misfoled protein_Yos9p_Hrd1p_Hrd3p, no gene assigned.
- PAS_chr1-4_0194_M9_misf_G6 [cytoplasm] => 2 N-Acetyl-D-glucosamine 1-phosphate [cytoplasm] + 7 D-Mannose [endoplasmic reticulum] + PAS_chr1-4_0194_misfolding [cytoplasm]. PAS chr1-4 0194 M9 ERAD sec Dsk2p Rad23p Png1p Uba1p complex, no gene assigned.
- PAS_chr1-4_0194_M8_COP_coated [endoplasmic reticulum] => PAS_chr1-4_0194_M8_COP_coated [cytoplasm]. PAS_chr1-4_0194_M8_COPII_common_ERGLA_Sec12p_Sar1p_Sec23p_Sec24p_Erv29p COPII formation, no gene assigned.
- H2O [cytoplasm] + GTP [cytoplasm] + PAS_chr1-4_0194_M8_COP_coated [cytoplasm] => H+ [cytoplasm] + Phosphate [cytoplasm] + GDP [cytoplasm] + PAS_chr1-4_0194_M8 [Golgi]. PAS_chr1-4_0194_M8_COPII_common_ERGLA_Ypt1p_Uso1p_bug1p_Bet3p_Bet5p_Trs20p_Trs23p_Trs31p_Trs33p COPII fusion, no gene assigned.
- H2O [cytoplasm] + GTP [cytoplasm] + PAS_chr1-4_0194_M8_GNG_G4_mature [Golgi] => H+ [cytoplasm] + Phosphate [cytoplasm] + GDP [cytoplasm] + PAS_chr1-4_0194_folding [cell envelope]. PAS chr1-4 0194 M8 GNG G4 mature LDSV Arf1p Sec3p Sec5p Sec6p Sec8p Sec10p Sec15p Exo70p Exo84p Sec4p Chc1p Clc1p, no gene assigned.
- PAS_chr1-4_0194_folding [cell envelope] => PTRCt3i_no_1_fwd_complex [cytoplasm]. PTRCt3i_no_1_fwd_complex_formation, no gene assigned.
- PAS_chr1-4_0194_folding [cell envelope] => SPMDt3i_no_1_fwd_complex [cytoplasm]. SPMDt3i_no_1_fwd_complex_formation, no gene assigned.
- PAS_chr1-4_0194_folding [cell envelope] => SPRMt2i_no_1_fwd_complex [cytoplasm]. SPRMt2i_no_1_fwd_complex_formation, no gene assigned.
- PAS_chr1-4_0207_peptide [cytoplasm] => PAS_chr1-4_0207_peptide [mitochondrion]. Importing PAS_chr1-4_0207 into m, no gene assigned.
- PAS_chr1-4_0207_subunit [mitochondrion] => PAS_chr1-4_0207_subunit [cytoplasm]. export PAS_chr1-4_0207 subunit from m, no gene assigned.
- PAS_chr1-4_0207_subunit [mitochondrion] => PAS_chr1-4_0207_subunit [cytoplasm]. export PAS_chr1-4_0207 subunit from m, no gene assigned.
- PAS_chr1-4_0212_peptide [cytoplasm] => PAS_chr1-4_0212_peptide [nucleus]. Importing PAS_chr1-4_0212 into n, no gene assigned.
- PAS_chr1-4_0212_subunit [nucleus] => PAS_chr1-4_0212_subunit [cytoplasm]. export PAS_chr1-4_0212 subunit from n, no gene assigned.
- PAS_chr1-4_0212_subunit [nucleus] => PAS_chr1-4_0212_subunit [cytoplasm]. export PAS_chr1-4_0212 subunit from n, no gene assigned.
- PAS_chr1-4_0215_peptide [cytoplasm] => PAS_chr1-4_0215_peptide [mitochondrion]. Importing PAS_chr1-4_0215 into m, no gene assigned.
- PAS_chr1-4_0215_subunit [mitochondrion] => PAS_chr1-4_0215_subunit [cytoplasm]. export PAS_chr1-4_0215 subunit from m, no gene assigned.
- PAS_chr1-4_0215_subunit [mitochondrion] => PAS_chr1-4_0215_subunit [cytoplasm]. export PAS_chr1-4_0215 subunit from m, no gene assigned.
- 28 H2O [cytoplasm] + 28 ATP [cytoplasm] + PAS_chr1-4_0233_translocate_3 [cytoplasm] => 28 H+ [cytoplasm] + 28 Phosphate [cytoplasm] + 28 ADP [cytoplasm] + PAS_chr1-4_0233 [endoplasmic reticulum]. PAS_chr1-4_0233_Post_translation_PSTA_sec_BIP_NEFS_complex, no gene assigned.
- H2O [cytoplasm] + PAS_chr1-4_0233_translocate_3 [cytoplasm] => PAS_chr1-4_0233 [endoplasmic reticulum] + PAS_chr1-4_0233_sp [endoplasmic reticulum]. PAS_chr1-4_0233_Signal peptidase, no gene assigned.
- PAS_chr1-4_0233_sp [endoplasmic reticulum] => PAS_chr1-4_0233_sp [cytoplasm]. PAS_chr1-4_0233_export sp to cytosol, no gene assigned.
- 8 Ubiquitin_for_Transfer [cytoplasm] + PAS_chr1-4_0233_M9_misf_G5 [endoplasmic reticulum] => 8 Ubiquitin [cytoplasm] + PAS_chr1-4_0233_M9_misf_G6 [cytoplasm]. PAS chr1-4 0233 M9 ERADM sec Sbh1p Sss1p Ssh1p Cdc48p Ubx2p Ufd1p Npl4p complex, no gene assigned.
- PAS_chr1-4_0233_M9_misf_G6 [cytoplasm] => 4 N-Acetyl-D-glucosamine 1-phosphate [cytoplasm] + 14 D-Mannose [endoplasmic reticulum] + PAS_chr1-4_0233_misfolding [cytoplasm]. PAS chr1-4 0233 M9 ERAD sec Dsk2p Rad23p Png1p Uba1p complex, no gene assigned.
- PAS_chr1-4_0233_M8_COP_coated [endoplasmic reticulum] => PAS_chr1-4_0233_M8_COP_coated [cytoplasm]. PAS_chr1-4_0233_M8_COPII_common_ERGLA_Sec12p_Sar1p_Sec23p_Sec24p_Erv29p COPII formation, no gene assigned.
- H2O [cytoplasm] + GTP [cytoplasm] + PAS_chr1-4_0233_M8_COP_coated [cytoplasm] => H+ [cytoplasm] + Phosphate [cytoplasm] + GDP [cytoplasm] + PAS_chr1-4_0233_M8 [Golgi]. PAS_chr1-4_0233_M8_COPII_common_ERGLA_Ypt1p_Uso1p_bug1p_Bet3p_Bet5p_Trs20p_Trs23p_Trs31p_Trs33p COPII fusion, no gene assigned.
- 2 H2O [cytoplasm] + 2 GTP [cytoplasm] + PAS_chr1-4_0233_M8_GNG_G4_mature [Golgi] => 2 H+ [cytoplasm] + 2 Phosphate [cytoplasm] + 2 GDP [cytoplasm] + PAS_chr1-4_0233_M8_GNG_G4_mature_COPI_G1 [cytoplasm]. PAS chr1-4 0233 M8 GNG G4 mature GLER COPI formation Arf1p Gea2p Rer1p Erd2p Cop1p Sec26p Sec27p Sec21p Ret2p Sec28p Ret3p, no gene assigned.
- PAS_chr1-4_0233_M8_GNG_G4_mature_COPI_G1 [cytoplasm] => PAS_chr1-4_0233_mature [endoplasmic reticulum]. PAS chr1-4 0233 M8 GNG G4 mature GLER COPI uncoating and fission Rer1p Ret2p Cop1p Sec27p Sec21p Bet1p, no gene assigned.
- PAS_chr1-4_0233_mature [endoplasmic reticulum] => PAS_chr1-4_0233_folding [endoplasmic reticulum membrane]. PAS_chr1-4_0233_M8_GNG_G4_mature_GLER3_final demand, no gene assigned.
- PAS_chr1-4_0233_folding [endoplasmic reticulum membrane] => NTP1_no_10_fwd_complex [cytoplasm]. NTP1_no_10_fwd_complex_formation, no gene assigned.
- PAS_chr1-4_0243_peptide [cytoplasm] => PAS_chr1-4_0243_peptide [mitochondrion]. Importing PAS_chr1-4_0243 into m, no gene assigned.
- PAS_chr1-4_0243_subunit [mitochondrion] => PAS_chr1-4_0243_subunit [cytoplasm]. export PAS_chr1-4_0243 subunit from m, no gene assigned.
- PAS_chr1-4_0243_subunit [mitochondrion] => PAS_chr1-4_0243_subunit [cytoplasm]. export PAS_chr1-4_0243 subunit from m, no gene assigned.
- PAS_chr1-4_0247_peptide [cytoplasm] => PAS_chr1-4_0247_peptide [nucleus]. Importing PAS_chr1-4_0247 into n, no gene assigned.
- PAS_chr1-4_0247_subunit [nucleus] => PAS_chr1-4_0247_subunit [cytoplasm]. export PAS_chr1-4_0247 subunit from n, no gene assigned.
- PAS_chr1-4_0247_subunit [nucleus] => PAS_chr1-4_0247_subunit [cytoplasm]. export PAS_chr1-4_0247 subunit from n, no gene assigned.
- PAS_chr1-4_0254_peptide [cytoplasm] => PAS_chr1-4_0254_peptide [mitochondrion]. Importing PAS_chr1-4_0254 into m, no gene assigned.
- PAS_chr1-4_0254_subunit [mitochondrion] => PAS_chr1-4_0254_subunit [cytoplasm]. export PAS_chr1-4_0254 subunit from m, no gene assigned.
- PAS_chr1-4_0254_subunit [mitochondrion] => PAS_chr1-4_0254_subunit [cytoplasm]. export PAS_chr1-4_0254 subunit from m, no gene assigned.
- 4 H2O [cytoplasm] + 4 ATP [cytoplasm] + PAS_chr1-4_0274_translocate_3 [cytoplasm] => 4 H+ [cytoplasm] + 4 Phosphate [cytoplasm] + 4 ADP [cytoplasm] + PAS_chr1-4_0274 [endoplasmic reticulum]. PAS_chr1-4_0274_Post_translation_PSTA_sec_BIP_NEFS_complex, no gene assigned.
- H2O [cytoplasm] + PAS_chr1-4_0274_translocate_3 [cytoplasm] => PAS_chr1-4_0274 [endoplasmic reticulum] + PAS_chr1-4_0274_sp [endoplasmic reticulum]. PAS_chr1-4_0274_Signal peptidase, no gene assigned.
- PAS_chr1-4_0274_sp [endoplasmic reticulum] => PAS_chr1-4_0274_sp [cytoplasm]. PAS_chr1-4_0274_export sp to cytosol, no gene assigned.
- 8 Ubiquitin_for_Transfer [cytoplasm] + PAS_chr1-4_0274_OG_M1_M9_misf_G5 [endoplasmic reticulum] => 8 Ubiquitin [cytoplasm] + PAS_chr1-4_0274_OG_M1_M9_misf_G6 [cytoplasm]. PAS_chr1-4_0274_OG_M1_M9_Survaliancecplx formation of misfoled protein_Yos9p_Hrd1p_Hrd3p, no gene assigned.
- PAS_chr1-4_0274_OG_M1_M9_misf_G6 [cytoplasm] => 2 N-Acetyl-D-glucosamine 1-phosphate [cytoplasm] + 8 D-Mannose [endoplasmic reticulum] + PAS_chr1-4_0274_misfolding [cytoplasm]. PAS chr1-4 0274 OG M1 M9 ERAD sec Dsk2p Rad23p Png1p Uba1p complex, no gene assigned.
- PAS_chr1-4_0274_OG_M1_M8_COP_coated [endoplasmic reticulum] => PAS_chr1-4_0274_OG_M1_M8_COP_coated [cytoplasm]. PAS_chr1-4_0274_OG_M1_M8_COPII_common_ERGLA_Sec12p_Sar1p_Sec23p_Sec24p_Erv29p COPII formation, no gene assigned.
- H2O [cytoplasm] + GTP [cytoplasm] + PAS_chr1-4_0274_OG_M1_M8_COP_coated [cytoplasm] => H+ [cytoplasm] + Phosphate [cytoplasm] + GDP [cytoplasm] + PAS_chr1-4_0274_OG_M1_M8 [Golgi]. PAS_chr1-4_0274_OG_M1_M8_COPII_common_ERGLA_Ypt1p_Uso1p_bug1p_Bet3p_Bet5p_Trs20p_Trs23p_Trs31p_Trs33p COPII fusion, no gene assigned.
- PAS_chr1-4_0274_OG_M1_M8_GNG_G4_GOG_G1_mature [Golgi] => PAS_chr1-4_0274_folding [mitochondrion]. PAS chr1-4 0274 OG M1 M8 GNG G4 GOG G1 mature transportFromGolgiToOthercompartment, no gene assigned.
- PAS_chr1-4_0287_peptide [cytoplasm] => PAS_chr1-4_0287_peptide [nucleus]. Importing PAS_chr1-4_0287 into n, no gene assigned.
- PAS_chr1-4_0287_subunit [nucleus] => PAS_chr1-4_0287_subunit [cytoplasm]. export PAS_chr1-4_0287 subunit from n, no gene assigned.
- PAS_chr1-4_0287_subunit [nucleus] => PAS_chr1-4_0287_subunit [cytoplasm]. export PAS_chr1-4_0287 subunit from n, no gene assigned.
- PAS_chr1-4_0299_peptide [cytoplasm] => PAS_chr1-4_0299_peptide [mitochondrion]. Importing PAS_chr1-4_0299 into m, no gene assigned.
- PAS_chr1-4_0299_subunit [mitochondrion] => PAS_chr1-4_0299_subunit [cytoplasm]. export PAS_chr1-4_0299 subunit from m, no gene assigned.
- PAS_chr1-4_0299_subunit [mitochondrion] => PAS_chr1-4_0299_subunit [cytoplasm]. export PAS_chr1-4_0299 subunit from m, no gene assigned.
- PAS_chr1-4_0304_peptide [cytoplasm] => PAS_chr1-4_0304_peptide [peroxisome]. Importing PAS_chr1-4_0304 into p, no gene assigned.
- PAS_chr1-4_0304_subunit [peroxisome] => PAS_chr1-4_0304_subunit [cytoplasm]. export PAS_chr1-4_0304 subunit from p, no gene assigned.
- PAS_chr1-4_0304_subunit [peroxisome] => PAS_chr1-4_0304_subunit [cytoplasm]. export PAS_chr1-4_0304 subunit from p, no gene assigned.
- PAS_chr1-4_0313_peptide [cytoplasm] => PAS_chr1-4_0313_peptide [mitochondrion]. Importing PAS_chr1-4_0313 into m, no gene assigned.
- PAS_chr1-4_0313_subunit [mitochondrion] => PAS_chr1-4_0313_subunit [cytoplasm]. export PAS_chr1-4_0313 subunit from m, no gene assigned.
- PAS_chr1-4_0313_subunit [mitochondrion] => PAS_chr1-4_0313_subunit [cytoplasm]. export PAS_chr1-4_0313 subunit from m, no gene assigned.
- PAS_chr1-4_0324_peptide [cytoplasm] => PAS_chr1-4_0324_peptide [nucleus]. Importing PAS_chr1-4_0324 into n, no gene assigned.
- PAS_chr1-4_0324_subunit [nucleus] => PAS_chr1-4_0324_subunit [cytoplasm]. export PAS_chr1-4_0324 subunit from n, no gene assigned.
- PAS_chr1-4_0324_subunit [nucleus] => PAS_chr1-4_0324_subunit [cytoplasm]. export PAS_chr1-4_0324 subunit from n, no gene assigned.
- 23 H2O [cytoplasm] + 23 ATP [cytoplasm] + PAS_chr1-4_0325_translocate_3 [cytoplasm] => 23 H+ [cytoplasm] + 23 Phosphate [cytoplasm] + 23 ADP [cytoplasm] + PAS_chr1-4_0325 [endoplasmic reticulum]. PAS_chr1-4_0325_Post_translation_PSTA_sec_BIP_NEFS_complex, no gene assigned.
- H2O [cytoplasm] + PAS_chr1-4_0325_translocate_3 [cytoplasm] => PAS_chr1-4_0325 [endoplasmic reticulum] + PAS_chr1-4_0325_sp [endoplasmic reticulum]. PAS_chr1-4_0325_Signal peptidase, no gene assigned.
- PAS_chr1-4_0325_sp [endoplasmic reticulum] => PAS_chr1-4_0325_sp [cytoplasm]. PAS_chr1-4_0325_export sp to cytosol, no gene assigned.
- 8 Ubiquitin_for_Transfer [cytoplasm] + PAS_chr1-4_0325_misf_G5 [endoplasmic reticulum] => 8 Ubiquitin [cytoplasm] + PAS_chr1-4_0325_misf_G6 [cytoplasm]. PAS_chr1-4_0325_Survaliancecplx formation of misfoled protein_Yos9p_Hrd1p_Hrd3p, no gene assigned.
- PAS_chr1-4_0325_COP_coated [endoplasmic reticulum] => PAS_chr1-4_0325_COP_coated [cytoplasm]. PAS_chr1-4_0325_COPII_common_ERGLA_Sec12p_Sar1p_Sec23p_Sec24p_Erv29p COPII formation, no gene assigned.
- H2O [cytoplasm] + GTP [cytoplasm] + PAS_chr1-4_0325_COP_coated [cytoplasm] => H+ [cytoplasm] + Phosphate [cytoplasm] + GDP [cytoplasm] + PAS_chr1-4_0325 [Golgi]. PAS_chr1-4_0325_COPII_common_ERGLA_Ypt1p_Uso1p_bug1p_Bet3p_Bet5p_Trs20p_Trs23p_Trs31p_Trs33p COPII fusion, no gene assigned.
- 4 H2O [cytoplasm] + 4 GTP [cytoplasm] + PAS_chr1-4_0325_mature [Golgi] => 4 H+ [cytoplasm] + 4 Phosphate [cytoplasm] + 4 GDP [cytoplasm] + PAS_chr1-4_0325_folding [vacuolar membrane]. PAS_chr1-4_0325_mature_Direct vacuol transit pathway_Apl6p_Aps3p_Apm3p_Apl5p_Vam3p_Clc1p_Chc1p_Arf1p_Swa2p_Vps1p, no gene assigned.
- PAS_chr1-4_0325_folding [vacuolar membrane] => NTP1g_no_1_fwd_complex [cytoplasm]. NTP1g_no_1_fwd_complex_formation, no gene assigned.
- PAS_chr1-4_0359_peptide [cytoplasm] => PAS_chr1-4_0359_peptide [nucleus]. Importing PAS_chr1-4_0359 into n, no gene assigned.
- PAS_chr1-4_0359_subunit [nucleus] => PAS_chr1-4_0359_subunit [cytoplasm]. export PAS_chr1-4_0359 subunit from n, no gene assigned.
- PAS_chr1-4_0359_subunit [nucleus] => PAS_chr1-4_0359_subunit [cytoplasm]. export PAS_chr1-4_0359 subunit from n, no gene assigned.
- 10 H2O [cytoplasm] + 10 ATP [cytoplasm] + PAS_chr1-4_0367_translocate_3 [cytoplasm] => 10 H+ [cytoplasm] + 10 Phosphate [cytoplasm] + 10 ADP [cytoplasm] + PAS_chr1-4_0367 [endoplasmic reticulum]. PAS_chr1-4_0367_Post_translation_PSTA_sec_BIP_NEFS_complex, no gene assigned.
- H2O [cytoplasm] + PAS_chr1-4_0367_translocate_3 [cytoplasm] => PAS_chr1-4_0367 [endoplasmic reticulum] + PAS_chr1-4_0367_sp [endoplasmic reticulum]. PAS_chr1-4_0367_Signal peptidase, no gene assigned.
- PAS_chr1-4_0367_sp [endoplasmic reticulum] => PAS_chr1-4_0367_sp [cytoplasm]. PAS_chr1-4_0367_export sp to cytosol, no gene assigned.
- 8 Ubiquitin_for_Transfer [cytoplasm] + PAS_chr1-4_0367_misf_G5 [endoplasmic reticulum] => 8 Ubiquitin [cytoplasm] + PAS_chr1-4_0367_misf_G6 [cytoplasm]. PAS_chr1-4_0367_ERADM_sec_Sbh1p_Sss1p_Ssh1p_Cdc48p_Ubx2p_Ufd1p_Npl4p_complex, no gene assigned.
- PAS_chr1-4_0367_COP_coated [endoplasmic reticulum] => PAS_chr1-4_0367_COP_coated [cytoplasm]. PAS_chr1-4_0367_COPII_common_ERGLA_Sec12p_Sar1p_Sec23p_Sec24p_Erv29p COPII formation, no gene assigned.
- H2O [cytoplasm] + GTP [cytoplasm] + PAS_chr1-4_0367_COP_coated [cytoplasm] => H+ [cytoplasm] + Phosphate [cytoplasm] + GDP [cytoplasm] + PAS_chr1-4_0367 [Golgi]. PAS_chr1-4_0367_COPII_common_ERGLA_Ypt1p_Uso1p_bug1p_Bet3p_Bet5p_Trs20p_Trs23p_Trs31p_Trs33p COPII fusion, no gene assigned.
- 2 H2O [cytoplasm] + 2 GTP [cytoplasm] + PAS_chr1-4_0367_mature [Golgi] => 2 H+ [cytoplasm] + 2 Phosphate [cytoplasm] + 2 GDP [cytoplasm] + PAS_chr1-4_0367_mature_COPI_G1 [cytoplasm]. PAS chr1-4 0367 mature GLER COPI formation Arf1p Gea2p Rer1p Erd2p Cop1p Sec26p Sec27p Sec21p Ret2p Sec28p Ret3p, no gene assigned.
- PAS_chr1-4_0367_mature_COPI_G1 [cytoplasm] => PAS_chr1-4_0367_mature [endoplasmic reticulum]. PAS chr1-4 0367 mature GLER COPI uncoating and fission Rer1p Ret2p Cop1p Sec27p Sec21p Bet1p, no gene assigned.
- PAS_chr1-4_0367_mature [endoplasmic reticulum] => PAS_chr1-4_0367_folding [endoplasmic reticulum membrane]. PAS_chr1-4_0367_mature_GLER3_final demand, no gene assigned.
- PAS_chr1-4_0367_folding [endoplasmic reticulum membrane] => C5STDS_no_1_fwd_complex [cytoplasm]. C5STDS_no_1_fwd_complex_formation, no gene assigned.
- PAS_chr1-4_0371_peptide [cytoplasm] => PAS_chr1-4_0371_peptide [mitochondrion]. Importing PAS_chr1-4_0371 into m, no gene assigned.
- PAS_chr1-4_0371_subunit [mitochondrion] => PAS_chr1-4_0371_subunit [cytoplasm]. export PAS_chr1-4_0371 subunit from m, no gene assigned.
- PAS_chr1-4_0371_subunit [mitochondrion] => PAS_chr1-4_0371_subunit [cytoplasm]. export PAS_chr1-4_0371 subunit from m, no gene assigned.
- 25 H2O [cytoplasm] + 25 ATP [cytoplasm] + PAS_chr1-4_0381_translocate_3 [cytoplasm] => 25 H+ [cytoplasm] + 25 Phosphate [cytoplasm] + 25 ADP [cytoplasm] + PAS_chr1-4_0381 [endoplasmic reticulum]. PAS_chr1-4_0381_Post_translation_PSTA_sec_BIP_NEFS_complex, no gene assigned.
- H2O [cytoplasm] + PAS_chr1-4_0381_translocate_3 [cytoplasm] => PAS_chr1-4_0381 [endoplasmic reticulum] + PAS_chr1-4_0381_sp [endoplasmic reticulum]. PAS_chr1-4_0381_Signal peptidase, no gene assigned.
- PAS_chr1-4_0381_sp [endoplasmic reticulum] => PAS_chr1-4_0381_sp [cytoplasm]. PAS_chr1-4_0381_export sp to cytosol, no gene assigned.
- 8 Ubiquitin_for_Transfer [cytoplasm] + PAS_chr1-4_0381_OG_M1_M9_misf_G5 [endoplasmic reticulum] => 8 Ubiquitin [cytoplasm] + PAS_chr1-4_0381_OG_M1_M9_misf_G6 [cytoplasm]. PAS chr1-4 0381 OG M1 M9 ERADM sec Sbh1p Sss1p Ssh1p Cdc48p Ubx2p Ufd1p Npl4p complex, no gene assigned.
- PAS_chr1-4_0381_OG_M1_M9_misf_G6 [cytoplasm] => 4 N-Acetyl-D-glucosamine 1-phosphate [cytoplasm] + 15 D-Mannose [endoplasmic reticulum] + PAS_chr1-4_0381_misfolding [cytoplasm]. PAS chr1-4 0381 OG M1 M9 ERAD sec Dsk2p Rad23p Png1p Uba1p complex, no gene assigned.
- PAS_chr1-4_0381_OG_M1_M8_COP_coated [endoplasmic reticulum] => PAS_chr1-4_0381_OG_M1_M8_COP_coated [cytoplasm]. PAS_chr1-4_0381_OG_M1_M8_COPII_common_ERGLA_Sec12p_Sar1p_Sec23p_Sec24p_Erv29p COPII formation, no gene assigned.
- H2O [cytoplasm] + GTP [cytoplasm] + PAS_chr1-4_0381_OG_M1_M8_COP_coated [cytoplasm] => H+ [cytoplasm] + Phosphate [cytoplasm] + GDP [cytoplasm] + PAS_chr1-4_0381_OG_M1_M8 [Golgi]. PAS_chr1-4_0381_OG_M1_M8_COPII_common_ERGLA_Ypt1p_Uso1p_bug1p_Bet3p_Bet5p_Trs20p_Trs23p_Trs31p_Trs33p COPII fusion, no gene assigned.
- 2 H2O [cytoplasm] + 2 GTP [cytoplasm] + PAS_chr1-4_0381_OG_M1_M8_GNG_G4_GOG_G1_mature [Golgi] => 2 H+ [cytoplasm] + 2 Phosphate [cytoplasm] + 2 GDP [cytoplasm] + PAS_chr1-4_0381_OG_M1_M8_GNG_G4_GOG_G1_mature_COPI_G1 [cytoplasm]. PAS chr1-4 0381 OG M1 M8 GNG G4 GOG G1 mature GLER COPI formation Arf1p Gea2p Rer1p Erd2p Cop1p Sec26p Sec27p Sec21p Ret2p Sec28p Ret3p, no gene assigned.
- PAS_chr1-4_0381_OG_M1_M8_GNG_G4_GOG_G1_mature_COPI_G1 [cytoplasm] => PAS_chr1-4_0381_mature [endoplasmic reticulum]. PAS chr1-4 0381 OG M1 M8 GNG G4 GOG G1 mature GLER COPI uncoating and fission Rer1p Ret2p Cop1p Sec27p Sec21p Bet1p, no gene assigned.
- PAS_chr1-4_0381_mature [endoplasmic reticulum] => PAS_chr1-4_0381_folding [endoplasmic reticulum membrane]. PAS_chr1-4_0381_OG_M1_M8_GNG_G4_GOG_G1_mature_GLER3_final demand, no gene assigned.
- PAS_chr1-4_0381_folding [endoplasmic reticulum membrane] => H6ET3er_no_1_fwd_complex [cytoplasm]. H6ET3er_no_1_fwd_complex_formation, no gene assigned.
- PAS_chr1-4_0381_folding [endoplasmic reticulum membrane] => M4CET3er_no_1_fwd_complex [cytoplasm]. M4CET3er_no_1_fwd_complex_formation, no gene assigned.
- PAS_chr1-4_0381_folding [endoplasmic reticulum membrane] => M4CET3er_no_1_rvs_complex [cytoplasm]. M4CET3er_no_1_rvs_complex_formation, no gene assigned.
- 12 H2O [cytoplasm] + 12 ATP [cytoplasm] + PAS_chr1-4_0394_translocate_3 [cytoplasm] => 12 H+ [cytoplasm] + 12 Phosphate [cytoplasm] + 12 ADP [cytoplasm] + PAS_chr1-4_0394 [endoplasmic reticulum]. PAS_chr1-4_0394_Post_translation_PSTA_sec_BIP_NEFS_complex, no gene assigned.
- H2O [cytoplasm] + PAS_chr1-4_0394_translocate_3 [cytoplasm] => PAS_chr1-4_0394 [endoplasmic reticulum] + PAS_chr1-4_0394_sp [endoplasmic reticulum]. PAS_chr1-4_0394_Signal peptidase, no gene assigned.
- PAS_chr1-4_0394_sp [endoplasmic reticulum] => PAS_chr1-4_0394_sp [cytoplasm]. PAS_chr1-4_0394_export sp to cytosol, no gene assigned.
- 8 Ubiquitin_for_Transfer [cytoplasm] + PAS_chr1-4_0394_OG_M1_M9_misf_G5 [endoplasmic reticulum] => 8 Ubiquitin [cytoplasm] + PAS_chr1-4_0394_OG_M1_M9_misf_G6 [cytoplasm]. PAS_chr1-4_0394_OG_M1_M9_Survaliancecplx formation of misfoled protein_Yos9p_Hrd1p_Hrd3p, no gene assigned.
- PAS_chr1-4_0394_OG_M1_M9_misf_G6 [cytoplasm] => 2 N-Acetyl-D-glucosamine 1-phosphate [cytoplasm] + 9 D-Mannose [endoplasmic reticulum] + PAS_chr1-4_0394_misfolding [cytoplasm]. PAS chr1-4 0394 OG M1 M9 ERAD sec Dsk2p Rad23p Png1p Uba1p complex, no gene assigned.
- PAS_chr1-4_0394_OG_M1_M8_COP_coated [endoplasmic reticulum] => PAS_chr1-4_0394_OG_M1_M8_COP_coated [cytoplasm]. PAS_chr1-4_0394_OG_M1_M8_COPII_common_ERGLA_Sec12p_Sar1p_Sec23p_Sec24p_Erv29p COPII formation, no gene assigned.